Gut microbiome atlas model msp_1356: Purine metabolism
Organism: Anaeromassilibacillus sp. An250 (metagenomic species pangenome msp_1356)
39 reactions.
The model file names no subsystems; reactions are grouped by the subsystem or pathway that their identifiers have in BiGG, VMH, KEGG or MetaCyc, so a group may be only a fragment of its pathway.

1. ATP phosphohydrolase (protein-secreting) (rxn00062), EC 3.6.1.3, 3.6.1.5, 3.6.1.8, 3.6.1.15, 3.6.3.1, 3.6.3.2, 3.6.3.3, 3.6.3.4, 3.6.3.5, 3.6.3.6, 3.6.3.7, 3.6.3.8, 3.6.3.9, 3.6.3.10, 3.6.3.11, 3.6.3.12, 3.6.3.14, 3.6.3.15, 3.6.3.16, 3.6.3.17, 3.6.3.18, 3.6.3.19, 3.6.3.20, 3.6.3.21, 3.6.3.22, 3.6.3.23, 3.6.3.24, 3.6.3.25, 3.6.3.26, 3.6.3.27, 3.6.3.28, 3.6.3.29, 3.6.3.30, 3.6.3.31, 3.6.3.32, 3.6.3.33, 3.6.3.34, 3.6.3.35, 3.6.3.36, 3.6.3.37, 3.6.3.38, 3.6.3.39, 3.6.3.40, 3.6.3.41, 3.6.3.42, 3.6.3.43, 3.6.3.44, 3.6.3.46, 3.6.3.47, 3.6.3.48, 3.6.3.49, 3.6.3.50, 3.6.3.51, 3.6.3.52, 3.6.3.53, 3.6.4.1, 3.6.4.2, 3.6.4.3, 3.6.4.4, 3.6.4.5, 3.6.4.6, 3.6.4.7, 3.6.4.8, 3.6.4.9, 3.6.4.10, 3.6.4.11, 3.6.1.-
   H2O + ATP → ADP + Phosphate + H+  (cytosol)

2. ATP:AMP phosphotransferase (rxn00097), EC 2.7.4.3
   ATP + AMP ⇌ 2 ADP  (cytosol)

3. Urea amidohydrolase (rxn00101), EC 3.5.1.5
   H2O + 2 H+ + Urea → CO2 + 2 NH3  (cytosol)

4. Adenosine 5'-monophosphate phosphohydrolase (rxn00132), EC 3.1.3.5, 3.1.3.5
   H2O + AMP → Phosphate + H+ + Adenosine  (cytosol)

5. Adenosine:orthophosphate ribosyltransferase (rxn01138), EC 2.4.2.1
   Phosphate + H+ + Adenosine ⇌ Adenine + Ribose 1-phosphate  (cytosol)

6. AMP:pyrophosphate phosphoribosyltransferase (rxn00139), EC 2.4.2.7, 2.4.2.8
   PRPP + Adenine → PPi + AMP  (cytosol)

7. Deoxyadenosine:orthophosphate ribosyltransferase (rxn01859), EC 2.4.2.1, 2.4.2.4
   Phosphate + H+ + Deoxyadenosine ⇌ Adenine + deoxyribose-1-phosphate  (cytosol)

8. Deoxyguanosine:orthophosphate ribosyltransferase (rxn01446), EC 2.4.2.1, 2.4.2.4
   Phosphate + H+ + Deoxyguanosine ⇌ Guanine + deoxyribose-1-phosphate  (cytosol)

9. GMP:pyrophosphate phosphoribosyltransferase (rxn00915), EC 2.4.2.7, 2.4.2.8, 2.4.2.22
   PRPP + Guanine → PPi + GMP  (cytosol)

10. ATP:(d)GMP phosphotransferase (rxn00239), EC 2.7.4.8
   ATP + GMP ⇌ ADP + GDP  (cytosol)

11. Guanosine 5'-monophosphate phosphohydrolase (rxn00913), EC 3.1.3.5, 3.1.3.5
   H2O + GMP → Phosphate + H+ + Guanosine  (cytosol)

12. guanosine:orthophosphate ribosyltransferase (rxn01548), EC 2.4.2.1, 2.4.2.15
   Phosphate + H+ + Guanosine ⇌ Guanine + Ribose 1-phosphate  (cytosol)

13. inosine:orthophosphate ribosyltransferase (rxn01358), EC 2.4.2.1, 2.4.2.15
   Phosphate + H+ + Inosine ⇌ HYXN + Ribose 1-phosphate  (cytosol)

14. Deoxyinosine:orthophosphate ribosyltransferase (rxn01985), EC 2.4.2.1, 2.4.2.4
   Phosphate + H+ + Deoxyinosine ⇌ HYXN + deoxyribose-1-phosphate  (cytosol)

15. Xanthosine:orthophosphate ribosyltransferase (rxn01649), EC 2.4.2.1
   Phosphate + H+ + Xanthosine ⇌ XAN + Ribose 1-phosphate  (cytosol)

16. Xanthosine-5'-phosphate:ammonia ligase (AMP-forming) (rxn00916), EC 6.3.4.1, 6.3.5.2
   ATP + NH3 + XMP ⇌ PPi + AMP + H+ + GMP  (cytosol)

17. ATP:GTP 3'-pyrophosphotransferase (rxn00303), EC 2.7.6.5
   ATP + GTP → AMP + Guanosine 5'-triphosphate,3'-diphosphate  (cytosol)

18. Guanosine 3'-diphosphate 5'-triphosphate 5'-phosphohydrolase (rxn02449), EC 3.6.1.11, 3.6.1.40
   H2O + Guanosine 5'-triphosphate,3'-diphosphate → Phosphate + H+ + Guanosine 3',5'-bis(diphosphate)  (cytosol)

19. Guanosine-3',5'-bis(diphosphate) 3'-pyrophosphohydrolase (rxn00242), EC 3.1.7.2
   H2O + Guanosine 3',5'-bis(diphosphate) → PPi + GDP  (cytosol)

20. GTP:pyruvate O2-phosphotransferase (rxn00304), EC 2.7.1.40
   GDP + Phosphoenolpyruvate → Pyruvate + GTP  (cytosol)

21. 5-Phosphoribosylamine:pyrophosphate phosphoribosyltransferase (rxn00790), EC 2.4.2.14
   H2O + L-Glutamine + PRPP → PPi + L-Glutamate + 5-Phosphoribosylamine  (cytosol)

22. 5-Phospho-D-ribosylamine:glycine ligase (ADP-forming) (rxn02895), EC 6.3.4.13
   ATP + Glycine + 5-Phosphoribosylamine → ADP + Phosphate + H+ + GAR  (cytosol)

23. Inosine 5'-monophosphate phosphohydrolase (rxn00831), EC 3.1.3.5, 3.1.3.5
   H2O + IMP → Phosphate + H+ + Inosine  (cytosol)

24. IMP:NAD+ oxidoreductase (rxn00834), EC 1.1.1.205
   H2O + NAD + IMP ⇌ NADH + H+ + XMP  (cytosol)

25. Xanthosine-5'-phosphate:L-glutamine amido-ligase (AMP-forming) (rxn00917), EC 6.3.5.2
   H2O + ATP + L-Glutamine + XMP → PPi + AMP + L-Glutamate + H+ + GMP  (cytosol)

26. Xanthosine 5'-phosphate phosphohydrolase (rxn01961), EC 3.1.3.5, 3.1.3.5
   H2O + XMP → Phosphate + H+ + Xanthosine  (cytosol)

27. IMP:L-aspartate ligase (GDP-forming) (rxn00838), EC 6.3.4.4
   GTP + L-Aspartate + IMP ⇌ Phosphate + GDP + 2 H+ + Adenylosuccinate  (cytosol)

28. N6-(1,2-Dicarboxyethyl)AMP AMP-lyase (rxn00800), EC 4.3.2.2
   Adenylosuccinate ⇌ AMP + Fumarate  (cytosol)

29. 1-(5'-Phosphoribosyl)-5-amino-4-(N-succinocarboxamide)-imidazole (rxn03136), EC 4.3.2.2
   SAICAR ⇌ Fumarate + AICAR  (cytosol)

30. 2'-Deoxyguanosine 5'-monophosphate phosphohydrolase (rxn01445), EC 3.1.3.5, 3.1.3.5
   H2O + dGMP → Phosphate + H+ + Deoxyguanosine  (cytosol)

31. dGTP triphosphohydrolase (rxn01352), EC 3.1.5.1
   H+ + Deoxyguanosine + Triphosphate → H2O + dGTP  (cytosol)

32. ATP:(d)GMP phosphotransferase (rxn01509), EC 2.7.4.12, 2.7.4.8
   ATP + dGMP ⇌ ADP + dGDP  (cytosol)

33. dATP:pyruvate O2-phosphotransferase (rxn01354), EC 2.7.1.40
   Phosphoenolpyruvate + dGDP → Pyruvate + dGTP  (cytosol)

34. 1-(5'-Phosphoribosyl)-5-amino-4-imidazolecarboxamide:pyrophosphate (rxn03039), EC 2.4.2.7
   PRPP + 5-Amino-4-imidazolecarboxyamide → PPi + AICAR  (cytosol)

35. 5'-Phosphoribosylformylglycinamide:L-glutamine amido-ligase (rxn03084), EC 6.3.5.3
   H2O + ATP + L-Glutamine + N-Formyl-GAR → ADP + Phosphate + L-Glutamate + H+ + 5'-Phosphoribosylformylglycinamidine  (cytosol)

36. 2-(Formamido)-N1-(5-phosphoribosyl)acetamidine cyclo-ligase (rxn02937), EC 6.3.3.1
   ATP + 5'-Phosphoribosylformylglycinamidine ⇌ ADP + Phosphate + H+ + AIR  (cytosol)

37. 1-(5-Phosphoribosyl)-5-amino-4-carboxyimidazole:L-aspartate ligase (rxn03147), EC 6.3.2.6
   ATP + L-Aspartate + 5'-Phosphoribosyl-4-carboxy-5-aminoimidazole → ADP + Phosphate + 2 H+ + SAICAR  (cytosol)

38. Ribonucleotide reductase: GDP (rxn05233), EC 1.17.4.1
   GDP + trdrd → H2O + dGDP + trdox  (cytosol)

39. Ribonucleotide reductase: GTP (rxn05234), EC 1.17.4.2
   GTP + trdrd → H2O + dGTP + trdox  (cytosol)